One subsystem of 376_genome (pavan-kumar-s/community_modelling), a genome-scale metabolic model of an organism or community that the file does not name: 12 reactions and 11 genes.

- NAD + L-Malate ⇌ H+ + NADH + Oxaloacetate in the cytosol. (S)-malate:NAD+ oxidoreductase (EC 1.1.1.37), encoded by NODE_10_160814_161731.
- L-Malate ⇌ H2O + Fumarate in the cytosol. (S)-malate hydro-lyase (fumarate-forming) (EC 4.2.1.2), encoded by NODE_1_1607246_1608880 or NODE_8_235759_237141.
- Fumarate + Menaquinol 8 → Succinate + Menaquinone 8 in the cytosol. fumarate reductase (EC 1.3.5.1), encoded by NODE_1_200805_202775 or NODE_1_513020_511458.
- ATP + CoA + Succinate ⇌ ADP + Phosphate + Succinyl-CoA in the cytosol. Succinate:CoA ligase (ADP-forming) (EC 6.2.1.5), encoded by NODE_3_88958_89812 and NODE_3_87794_88888.
- CO2 + H+ + Succinyl-CoA + 2 Reducedferredoxin ⇌ 2-Oxoglutarate + CoA + 2 Oxidizedferredoxin in the cytosol. 2-oxoglutarate synthase (EC 1.2.7.3, 1.2.7.9), encoded by NODE_13_12810_11014 and NODE_13_10974_9973.
- CO2 + H+ + Acetyl-CoA + 2 Reducedferredoxin ⇌ Pyruvate + CoA + 2 Oxidizedferredoxin in the cytosol. pyruvate ferredoxin oxidoreductase (EC 1.2.7.1), encoded by NODE_5_171313_167792.
- Pyruvate + ATP + H2CO3 → H+ + ADP + Phosphate + Oxaloacetate in the cytosol. Pyruvate:carbon-dioxide ligase (ADP-forming) (EC 6.4.1.1), no gene assigned.
- Fumarate [cytosol] + mql7 [extracellular space] ⇌ Succinate [cytosol] + Menaquinone 7 [extracellular space]. succinate dehydrogenase (menaquinol 7:0 proton) (EC 1.3.5.1), encoded by NODE_1_200805_202775 or NODE_1_513020_511458.
- Fumarate + 2-Demethylmenaquinol 8 → Succinate + 2-Demethylmenaquinone 8 in the cytosol. fumarate reductase (EC 1.3.5.1), encoded by NODE_1_200805_202775 or NODE_1_513020_511458.
- Fumarate + Menaquinol6 → Succinate + Menaquinone6 in the cytosol. fumarate reductase (EC 1.3.5.4), encoded by NODE_1_512933_511449.
- Fumarate [cytosol] + methymenaquinol 7 [extracellular space] → Succinate [cytosol] + methylmenaquinone 7 [extracellular space]. succinate dehydrogenase (methylmenaquinol 7: 0proton) (EC 1.3.5.1), encoded by NODE_1_200805_202775 or NODE_1_513020_511458.
- H+ + ATP + CoA + Itaconate ⇌ ADP + Phosphate + Itaconyl-CoA in the cytosol. Itaconate:CoA ligase (ADP-forming) (EC 6.2.1.5), encoded by NODE_3_88958_89812 and NODE_3_87794_88888.

Genes: NODE_10_160814_161731, NODE_3_88958_89812, NODE_3_87794_88888, NODE_1_1607246_1608880, NODE_8_235759_237141, NODE_5_171313_167792, NODE_1_200805_202775, NODE_1_513020_511458, NODE_1_512933_511449, NODE_13_12810_11014, NODE_13_10974_9973

Subsystem: incomplete reductive TCA cycle